Cardiolipin Biosynthesis CL(i-13:0/i-20:0/i-17:0/i-22:0) (SMP0059725, PW060669)

Organism: Homo sapiens
Category: Disease

Summary
Cardiolipin (CL) is an important component of the inner mitochondrial membrane where it constitutes about 20% of the total lipid composition. It is essential for the optimal function of numerous enzymes that are involved in mitochondrial energy metabolism. (Wikipedia) Cardiolipin biosynthesis occurs mainly in the mitochondria, but there also exists an alternative synthesis route for CDP-diacylglycerol that takes place in the endoplasmic reticulum. This second route may supplement this pathway. All membrane-localized enzymes are coloured dark green in the image. First, dihydroxyacetone phosphate (or glycerone phosphate) from glycolysis is used by the cytosolic enzyme glycerol-3-phosphate dehydrogenase [NAD(+)] to synthesize sn-glycerol 3-phosphate. Second, the mitochondrial outer membrane enzyme glycerol-3-phosphate acyltransferase esterifies an acyl-group to the sn-1 position of sn-glycerol 3-phosphate to form 1-acyl-sn-glycerol 3-phosphate (lysophosphatidic acid or LPA). Third, the enzyme 1-acyl-sn-glycerol-3-phosphate acyltransferase converts LPA into phosphatidic acid (PA or 1,2-diacyl-sn-glycerol 3-phosphate) by esterifying an acyl-group to the sn-2 position of the glycerol backbone. PA is then transferred to the inner mitochondrial membrane to continue cardiolipin synthesis. Fourth, magnesium-dependent phosphatidate cytidylyltransferase catalyzes the conversion of PA into CDP-diacylglycerol. Fifth, CDP-diacylglycerol--glycerol-3-phosphate 3-phosphatidyltransferase synthesizes phosphatidylglycerophosphate (PGP). Sixth, phosphatidylglycerophosphatase and protein-tyrosine phosphatase dephosphorylates PGP to form phosphatidylglycerol (PG). Last, cardiolipin synthase catalyzes the synthesis of cardiolipin by transferring a phosphatidyl group from a second CDP-diacylglycerol to PG. It requires a divalent metal cation cofactor. Newly synthesized cardiolipins undergo remodeling, a process carried out by the enzyme tafazzin. A mutated tafazzin gene disrupts this post-synthetic remodeling and causes Barth syndrome (BTHS), an X-linked human disease (PMID: 16973164). BTHS patients seem to lack acyl specificity and consequently, many potential cardiolipin species can exist (PMID: 16226238).

Reactions and transport
1. NADH + Dihydroxyacetone phosphate + Hydrogen Ion => NAD + Glycerol 3-phosphate; catalyst: Glycerol-3-phosphate dehydrogenase [NAD(+)], cytoplasmic (GPD1)
2. Isotridecanoyl-CoA + Glycerol 3-phosphate => Coenzyme A + LPA(i-13:0/0:0); catalyst: Glycerol-3-phosphate acyltransferase 1, mitochondrial (GPAM)
3. LPA(i-13:0/0:0) + Isoeicosanoyl-CoA => Coenzyme A + PA(i-13:0/i-20:0); catalyst: 1-acyl-sn-glycerol-3-phosphate acyltransferase epsilon (AGPAT5)
4. Cytidine triphosphate + PA(i-13:0/i-20:0) => CDP-DG(i-13:0/i-20:0) + Pyrophosphate; catalyst: Phosphatidate cytidylyltransferase 2 (CDS2); EC 2.7.7.41
5. CDP-DG(i-13:0/i-20:0) + Glycerol 3-phosphate => Cytidine monophosphate + PGP(i-13:0/i-20:0); catalyst: CDP-diacylglycerol--glycerol-3-phosphate 3-phosphatidyltransferase, mitochondrial (PGS1); EC 2.7.8.5
6. Water + PGP(i-13:0/i-20:0) => PG(i-13:0/i-20:0) + Phosphate; catalyst: Phosphatidylglycerophosphatase and protein-tyrosine phosphatase 1 (PTPMT1)
7. PG(i-13:0/i-20:0) + CDP-DG(i-17:0/i-22:0) => Cytidine monophosphate + CL(i-13:0/i-20:0/i-17:0/i-22:0); catalyst: Cardiolipin synthase (CRLS1)

Linked pathways
Glycolysis via Dihydroxyacetone phosphate

Proteins
Phosphatidate cytidylyltransferase 2 (CDS2, O95674); Cardiolipin synthase (CRLS1, Q9UJA2); CDP-diacylglycerol--glycerol-3-phosphate 3-phosphatidyltransferase, mitochondrial (PGS1, Q32NB8); Glycerol-3-phosphate acyltransferase 1, mitochondrial (GPAM, Q9HCL2); Glycerol-3-phosphate dehydrogenase [NAD(+)], cytoplasmic (GPD1, P21695); Phosphatidylglycerophosphatase and protein-tyrosine phosphatase 1 (PTPMT1, Q8WUK0); 1-acyl-sn-glycerol-3-phosphate acyltransferase epsilon (AGPAT5, Q9NUQ2)

Metabolites
CDP-DG(i-13:0/i-20:0); CDP-DG(i-17:0/i-22:0); CL(i-13:0/i-20:0/i-17:0/i-22:0); Coenzyme A; Cytidine monophosphate; Cytidine triphosphate; Dihydroxyacetone phosphate; Glycerol 3-phosphate; Hydrogen Ion; Isoeicosanoyl-CoA; Isotridecanoyl-CoA; LPA(i-13:0/0:0); NAD; NADH; PA(i-13:0/i-20:0); PG(i-13:0/i-20:0); PGP(i-13:0/i-20:0); Phosphate; Pyrophosphate; Water

References
PMID 16678169, PMID 21173190, PMID 22409430, PMID 18238778, PMID 16460752, PMID 24549054, PMID 7772607, PMID 14702039, PMID 17974005